AGORA2 Enterococcus faecium 9730357 1: Folate metabolism
Organism: Enterococcus faecium 9730357 1
11 reactions and 12 genes.

- meso-2,6-Diaminoheptanedioate + Water + Nicotinamide adenine dinucleotide phosphate <-> proton + L-2-Amino-6-oxopimelate + Nicotinamide adenine dinucleotide phosphate - reduced + Ammonium in the cytosol. Meso-diaminopimelate D-dehydrogenase (EC 1.4.1.16), encoded by 1157430.3.605.peg.
- ATP + Dihydropteroate + L-glutamate -> ADP + 7,8-Dihydrofolate + proton + hydrogenphosphate in the cytosol. dihydrofolate synthase (EC 6.3.2.12), encoded by 1157430.3.1115_11_19.peg.
- 7,8-Dihydrofolate + Nicotinamide adenine dinucleotide phosphate <-> Folate + Nicotinamide adenine dinucleotide phosphate - reduced in the cytosol. dihydrofolate reductase (EC 1.5.1.3), encoded by SGA_RS13070 or SGA_RS08405 or SGA_RS10270.
- 7,8-Dihydrofolate + proton + Nicotinamide adenine dinucleotide phosphate - reduced <-> Nicotinamide adenine dinucleotide phosphate + 5,6,7,8-Tetrahydrofolate in the cytosol. Dihydrofolate Reductase (EC 1.5.1.3), encoded by 1157430.3.1089_12.peg or 1157430.3.1745_12.peg or 1157430.3.2351_12.peg.
- ATP + L-glutamate + 5,6,7,8-Tetrahydrofolate -> ADP + proton + hydrogenphosphate + Tetrahydrofolyl-[Glu](2) in the cytosol. TetrahydrofolateL-glutamate gamma-ligase (ADP-forming) (EC 6.3.2.17), encoded by 1157430.3.1115_11_19.peg.
- ATP + Formate + 5,6,7,8-Tetrahydrofolate -> 10-Formyltetrahydrofolate + ADP + hydrogenphosphate in the cytosol. Formate-Tetrahydrofolate Ligase (EC 6.3.2.17), encoded by SGA_RS11995.
- 10-Formyltetrahydrofolate + ATP + 4 L-glutamate -> 10-formyltetrahydrofolate-[Glu](5) + ADP + 3 Water + proton + hydrogenphosphate in the cytosol. Folylpolyglutamate Synthetase (10Fthf) (EC 6.3.2.17), encoded by SGA_RS14465 and SGA_RS14465.
- Water + 5,10-Methenyltetrahydrofolate <-> 10-Formyltetrahydrofolate + proton in the cytosol. Methenyltetrahydrofolate Cyclohydrolase (EC 3.5.4.9), encoded by SGA_RS11995 or (SGA_RS14880 and SGA_RS14880).
- 5-formyltetrahydrofolate(2-) + ATP -> ADP + 5,10-Methenyltetrahydrofolate + hydrogenphosphate in the cytosol. 5-Formethyltetrahydrofolate Cyclo-Ligase (EC 6.3.3.2), encoded by SGA_RS10295.
- 5,10-Methylenetetrahydrofolate + Nicotinamide adenine dinucleotide phosphate <-> 5,10-Methenyltetrahydrofolate + Nicotinamide adenine dinucleotide phosphate - reduced in the cytosol. Methylenetetrahydrofolate Dehydrogenase (NADP) (EC 1.5.1.5), encoded by SGA_RS14880 and SGA_RS14880.
- 5-Methyltetrahydrofolate + Nicotinamide adenine dinucleotide phosphate <-> 2 proton + 5,10-Methylenetetrahydrofolate + Nicotinamide adenine dinucleotide phosphate - reduced in the cytosol. methylenetetrahydrofolate reductase NADPH2 (EC 1.5.1.20), no gene assigned.

Genes: 1157430.3.605.peg, SGA_RS13070, SGA_RS08405, SGA_RS10270, 1157430.3.1089_12.peg, 1157430.3.1745_12.peg, 1157430.3.2351_12.peg, 1157430.3.1115_11_19.peg, SGA_RS14465, SGA_RS10295, SGA_RS11995, SGA_RS14880